2026092.4 (emmamglass/bacterialvaginosis_interactions): Riboflavin metabolism
Organism: Bifidobacteriaceae bacterium GH005
4 reactions and 3 genes.
The model file names no subsystems; reactions are grouped by the subsystem or pathway that their identifiers have in BiGG, VMH, KEGG or MetaCyc, so a group may be only a fragment of its pathway.
Gene identifiers with a prefix, such as lbw:C3V36_08805, appear to be sequence matches in KEGG and can belong to other species.

1. 5-amino-6-(5-phosphoribitylamino)uracil phosphatase (rxn31834_c), EC 3.1.3.-, 3.1.3.104
   5-Amino-6--5-phosphoribitylaminouracil + H2O -> 4--1-D-Ribitylamino-5-aminouracil + Phosphate  (cytosol)
   Genes: lbw:C3V36_08805

2. ATP:riboflavin 5'-phosphotransferase (rxn32424_c), EC 2.7.1.26
   Riboflavin + ATP <-> ADP + FMN  (cytosol)
   Genes: gva:HMPREF0424_0288 or sbr:SY1_23010

3. ATP:FMN adenylyltransferase (rxn33129_c), EC 2.7.7.2
   ATP + FMN -> FAD + PPi  (cytosol)
   Genes: gva:HMPREF0424_0288 or sbr:SY1_23010

4. FAD nucleotidohydrolase (rxn00121_c), EC 3.6.1.18, 3.6.1.9
   FAD + H2O -> FMN + AMP + 2 H+  (cytosol)

Genes: lbw:C3V36_08805, gva:HMPREF0424_0288, sbr:SY1_23010